KBase model GCF_000300455.3: Valine, leucine and isoleucine degradation
Organism: Kosakonia sacchari SP1
8 reactions and 7 genes.
The model file names no subsystems; reactions are grouped by the subsystem or pathway that their identifiers have in BiGG, VMH, KEGG or MetaCyc, so a group may be only a fragment of its pathway.

1. (2S,3S)-3-hydroxy-2-methylbutanoyl-CoA:NAD+ oxidoreductase, EC 1.1.1.178, 1.1.1.35
   NAD + 2-methyl-3-hydroxy-butyryl-CoA ⇌ NADH + H+ + 2-Methylacetoacetyl-CoA  (cytosol)
   Genes: fadB and fadJ

2. acetyl-CoA:propanoyl-CoA 2-C-acetyltransferase, EC 2.3.1.16, 2.3.1.9
   Acetyl-CoA + Propionyl-CoA ⇌ CoA + 2-Methylacetoacetyl-CoA  (cytosol)
   Genes: fadI and C813_RS35485 and fadA

3. L-Isoleucine:2-oxoglutarate aminotransferase, EC 2.6.1.42
   2-Oxoglutarate + L-Isoleucine ⇌ L-Glutamate + 3MOP  (cytosol)
   Genes: C813_RS45300

4. L-Valine:2-oxoglutarate aminotransferase, EC 2.6.1.42, 2.6.1.6
   2-Oxoglutarate + L-Valine ⇌ L-Glutamate + 3-Methyl-2-oxobutanoate  (cytosol)
   Genes: C813_RS45300

5. L-Leucine:2-oxoglutarate aminotransferase, EC 2.6.1.42, 2.6.1.6, 2.6.1.67
   2-Oxoglutarate + L-Leucine ⇌ L-Glutamate + 4MOP  (cytosol)
   Genes: C813_RS45300

6. (S)-3-Hydroxyisobutyryl-CoA hydro-lyase, EC 4.2.1.17
   H2O + Methacrylyl-CoA ⇌ (S)-3-Hydroxyisobutyryl-CoA  (cytosol)
   Genes: fadB and fadJ

7. (2S,3S)-3-Hydroxy-2-methylbutanoyl-CoA hydro-liase, EC 4.2.1.17
   2-methyl-3-hydroxy-butyryl-CoA ⇌ H2O + Tiglyl-CoA  (cytosol)
   Genes: fadB and fadJ

8. (R)-Methylmalonyl-CoA CoA-carbonylmutase, EC 5.4.99.2
   L-methylmalonyl-CoA ⇌ Succinyl-CoA  (cytosol)
   Genes: scpA

Genes: fadB, fadJ, C813_RS45300, scpA, fadI, C813_RS35485, fadA